# Amino sugar and nucleotide sugar metabolism - Staphylococcus aureus subsp. aureus ST228/16035 (MRSA)
KEGG pathway sauq00520
Organism: Staphylococcus aureus subsp. aureus ST228/16035 (MRSA) (Prokaryotes > Bacteria > Bacilli > Staphylococcus)
Derived from the reference map by orthology, which does not show that the pathway is active here.
Only part of this genome's gene assignments is listed here.
Class: Metabolism > Glycan biosynthesis and metabolism

UDP-MurNAc biosynthesis, Fru-6P => UDP-MurNAc (module M00995, complete in this genome)
(1) D-Fructose 6-phosphate => D-Glucosamine 6-phosphate. L-Glutamine + D-Fructose 6-phosphate <=> L-Glutamate + D-Glucosamine 6-phosphate (R00768, EC 2.6.1.16). Catalysed by glutamine---fructose-6-phosphate transaminase (isomerizing): glmS (SAI4T8_1015920).
(2) D-Glucosamine 6-phosphate <=> alpha-D-Glucosamine 1-phosphate. alpha-D-Glucosamine 1-phosphate <=> D-Glucosamine 6-phosphate (R02060, EC 5.4.2.10). Catalysed by phosphoglucosamine mutase: glmM (SAI4T8_1015970).
(3) alpha-D-Glucosamine 1-phosphate => N-Acetyl-alpha-D-glucosamine 1-phosphate. Acetyl-CoA + alpha-D-Glucosamine 1-phosphate <=> CoA + N-Acetyl-alpha-D-glucosamine 1-phosphate (R05332, EC 2.3.1.157). Catalysed by bifunctional UDP-N-acetylglucosamine pyrophosphorylase / glucosamine-1-phosphate N-acetyltransferase: gcaD (SAI4T8_1003700).
(4) N-Acetyl-alpha-D-glucosamine 1-phosphate => UDP-N-acetyl-alpha-D-glucosamine. UTP + N-Acetyl-alpha-D-glucosamine 1-phosphate <=> Diphosphate + UDP-N-acetyl-alpha-D-glucosamine (R00416, EC 2.7.7.23). Catalysed by bifunctional UDP-N-acetylglucosamine pyrophosphorylase / glucosamine-1-phosphate N-acetyltransferase: gcaD.
(5) UDP-N-acetyl-alpha-D-glucosamine => UDP-N-acetyl-3-(1-carboxyvinyl)-D-glucosamine. Phosphoenolpyruvate + UDP-N-acetyl-alpha-D-glucosamine <=> UDP-N-acetyl-3-(1-carboxyvinyl)-D-glucosamine + Orthophosphate (R00660, EC 2.5.1.7). Catalysed by UDP-N-acetylglucosamine 1-carboxyvinyltransferase: murA1 (SAI4T8_1015480), murZ (SAI4T8_1015650).
(6) UDP-N-acetyl-3-(1-carboxyvinyl)-D-glucosamine => UDP-N-acetylmuramate. UDP-N-acetylmuramate + NAD+ <=> UDP-N-acetyl-3-(1-carboxyvinyl)-D-glucosamine + NADH + H+ (R03191, EC 1.3.1.98). Catalysed by UDP-N-acetylmuramate dehydrogenase: murB (SAI4T8_1005730). Alternatively: UDP-N-acetylmuramate + NADP+ <=> UDP-N-acetyl-3-(1-carboxyvinyl)-D-glucosamine + NADPH + H+ (R03192, EC 1.3.1.98). Catalysed by UDP-N-acetylmuramate dehydrogenase: murB.

UDP-Glc biosynthesis, Glc => UDP-Glc (module M00549, complete in this genome)
(1) alpha-D-Glucose => alpha-D-Glucose 6-phosphate. ATP + alpha-D-Glucose <=> ADP + alpha-D-Glucose 6-phosphate (R01786, EC 2.7.1.2). Catalysed by glucokinase: glcK (SAI4T8_1011230).
(2) alpha-D-Glucose 6-phosphate <=> D-Glucose 1-phosphate. D-Glucose 1-phosphate <=> alpha-D-Glucose 6-phosphate (R00959, EC 5.4.2.2). Catalysed by phosphoglucomutase: SAI4T8_1018560.
(3) D-Glucose 1-phosphate <=> UDP-glucose. UTP + D-Glucose 1-phosphate <=> Diphosphate + UDP-glucose (R00289, EC 2.7.7.9). Catalysed by UTP--glucose-1-phosphate uridylyltransferase: gtaB (SAI4T8_1018610).

Further reactions
D-Fructose 6-phosphate <=> D-Mannose 6-phosphate. D-Mannose 6-phosphate <=> D-Fructose 6-phosphate (R00772, EC 5.3.1.8). Catalysed by mannose-6-phosphate isomerase: pmi2 (SAI4T8_1015800), pmi (SAI4T8_1019800).
UDP-glucose <=> UDP-alpha-D-galactose (R00291, EC 5.1.3.2). Catalysed by UDP-glucose 4-epimerase: SAI4T8_1000830.
D-Glucosamine 6-phosphate => D-Fructose 6-phosphate. D-Glucosamine 6-phosphate + H2O <=> D-Fructose 6-phosphate + Ammonia (R00765, EC 3.5.99.6). Catalysed by glucosamine-6-phosphate deaminase: nagB (SAI4T8_1004390).
UDP-N-acetyl-alpha-D-glucosamine <=> UDP-N-acetyl-D-mannosamine (R00420, EC 5.1.3.14). Catalysed by UDP-N-acetylglucosamine 2-epimerase (non-hydrolysing): capP (SAI4T8_1001190), mnaA (SAI4T8_1015550).
N-Acetyl-D-mannosamine 6-phosphate <=> N-Acetyl-D-glucosamine 6-phosphate. N-Acetyl-D-glucosamine 6-phosphate <=> N-Acetyl-D-mannosamine 6-phosphate (R02087, EC 5.1.3.9). Catalysed by N-acylglucosamine-6-phosphate 2-epimerase: SAI4T8_1002440.
N-Acetyl-D-glucosamine 6-phosphate => D-Glucosamine 6-phosphate. N-Acetyl-D-glucosamine 6-phosphate + H2O <=> D-Glucosamine 6-phosphate + Acetate (R02059, EC 3.5.1.25). Catalysed by N-acetylglucosamine-6-phosphate deacetylase: nagA (SAI4T8_1005410).
N-Acetyl-D-glucosamine => N-Acetyl-D-glucosamine 6-phosphate. Protein N(pi)-phospho-L-histidine + N-Acetyl-D-glucosamine <=> Protein histidine + N-Acetyl-D-glucosamine 6-phosphate (R05199, EC 2.7.1.193). Catalysed by sugar PTS system EIIA component: SAI4T8_1010280; N-acetylglucosamine PTS system EIICBA or EIICB component: ptaA (SAI4T8_1012640).
N-Acetylmuramic acid 6-phosphate <=> N-Acetyl-D-glucosamine 6-phosphate. (R)-Lactate + N-Acetyl-D-glucosamine 6-phosphate <=> N-Acetylmuramic acid 6-phosphate + H2O (R08555, EC 4.2.1.126). Catalysed by N-acetylmuramic acid 6-phosphate etherase: murQ (SAI4T8_1001410).
N-Acetylmuramate => N-Acetylmuramic acid 6-phosphate. N-Acetylmuramate + Protein N(pi)-phospho-L-histidine <=> N-Acetylmuramic acid 6-phosphate + Protein histidine (R08559, EC 2.7.1.192). Catalysed by sugar PTS system EIIA component: SAI4T8_1010280.
alpha-D-Glucose 6-phosphate <=> beta-D-Fructose 6-phosphate (R02740, EC 5.3.1.9). Catalysed by glucose-6-phosphate isomerase: SAI4T8_1006730.
alpha-D-Glucose 6-phosphate <=> D-Fructose 6-phosphate (R13199, EC 5.3.1.9). Catalysed by glucose-6-phosphate isomerase: SAI4T8_1006730.
D-Fructose => D-Fructose 6-phosphate. ATP + D-Fructose <=> ADP + D-Fructose 6-phosphate (R00760, EC 2.7.1.4). Catalysed by fructokinase: SAI4T8_1014980.
D-Glucose => alpha-D-Glucose 6-phosphate. Protein N(pi)-phospho-L-histidine + D-Glucose <=> Protein histidine + alpha-D-Glucose 6-phosphate (R02738, EC 2.7.1.199). Catalysed by sugar PTS system EIIA component: SAI4T8_1010280; maltose/glucose PTS system EIICB component: SAI4T8_1001850; glucose PTS system EIICBA or EIICB component: ptsG (SAI4T8_1001390), glcB (SAI4T8_1018910).

Modules complete in this genome
UDP-Glc biosynthesis, Glc => UDP-Glc (M00549)
UDP-GlcNAc biosynthesis, prokaryotes, Fru-6P => UDP-GlcNAc (M00909)
UDP-MurNAc biosynthesis, Fru-6P => UDP-MurNAc (M00995)
